1719.86 (emmamglass/Bacterial_Pathogens_GENRE_Database): Aminobenzoate degradation
Organism: Corynebacterium pseudotuberculosis
3 reactions and 4 genes.
The model file names no subsystems; reactions are grouped by the subsystem or pathway that their identifiers have in BiGG, VMH, KEGG or MetaCyc, so a group may be only a fragment of its pathway.
Gene identifiers with a prefix, such as lagg:B0E33_10030, appear to be sequence matches in KEGG and can belong to other species.

1. Acylamide aminohydrolase (rxn03869_c), EC 3.5.1.4
   Benzamide + H2O -> Benzoate + NH3  (cytosol)
   Genes: lagg:B0E33_10030 or cmd:B841_12100

2. vanillin:NAD oxidoreductase (rxn03969_c), EC 1.2.1.67
   Vanillin + H2O + NAD <-> Vanillate + NADH + 2 H+  (cytosol)
   Genes: pstg:E8M01_18255

3. Benzoyl phosphate phosphohydrolase (rxn01034_c), EC 3.6.1.7
   Benzoyl phosphate + H2O -> Phosphate + H+ + Benzoate  (cytosol)
   Genes: cpse:CPTA_01915